SRR9205621.asm1 (Gibbons-Lab/2021_microbiome_course_data): Channel-type facilitator
Organism: an organism or community that the file does not name
3 reactions and 6 genes.
The model file names no subsystems; reactions are grouped by the subsystem or pathway that their identifiers have in BiGG, VMH, KEGG or MetaCyc, so a group may be only a fragment of its pathway.

- H+ [extracellular space] + Potassium [cytosol] → H+ [cytosol] + Potassium [extracellular space]. Potassium transport out via proton antiport, encoded by k141_47_37.
- Nitrite [cytosol] ⇌ Nitrite [extracellular space]. Nitrite transport, extracellular, encoded by k141_38_169.
- Zinc [extracellular space] → Zinc [cytosol]. Cation Diffusion Facilitator (Cdf) Tcdb:2.A.4.2.3, encoded by k141_26_209 or k141_33_3 or k141_46_169 or k141_49_205.

Genes: k141_47_37, k141_38_169, k141_26_209, k141_33_3, k141_46_169, k141_49_205